Transport, extracellular in Enterococcus faecium E1620 (part 1 of 2)
Subsystem of AGORA2 Enterococcus faecium E1620, a genome-scale metabolic model of Enterococcus faecium E1620, version 2.01. It holds 158 reactions and 179 genes.

- 1,2-Diacyl-sn-glycerol (dioctadecanoyl, n-C18:0) [extracellular space] => 1,2-Diacyl-sn-glycerol (dioctadecanoyl, n-C18:0) [cytosol]. 1,2 diacylglycerol transport (extracellular to cytoplasm, n-C18:0), no gene assigned.
- 1,5-Diaminopentane [cytosol] => 1,5-Diaminopentane [extracellular space]. 1,5-Diaminopentane (cadaverine) export, no gene assigned.
- 2-Oxobutanoate [extracellular space] + H+ [extracellular space] <=> 2-Oxobutanoate [cytosol] + H+ [cytosol]. 2-Oxobutanoate transport via proton symport, reversible, no gene assigned.
- Acetaldehyde [extracellular space] <=> Acetaldehyde [cytosol]. Acetaldehyde Reversible Transport, no gene assigned. MetaNetX MNXR95212.
- N-acetyl-D-glucosamine [extracellular space] + H+ [extracellular space] => N-acetyl-D-glucosamine [cytosol] + H+ [cytosol]. N-acetylglucosamine transport via proton symport irreversible, no gene assigned.
- N-acetyl-D-glucosamine [extracellular space] + Phosphoenolpyruvate [cytosol] => N-acetyl-D-glucosamine 6-phosphate(2-) [cytosol] + Pyruvate [cytosol]. N-Acetyl-D-glucosamine transport via PEP:Pyr PTS (EC 2.7.1.69), encoded by OIK_RS10955 and unknown gene and (OIK_RS09645 or OIK_RS11260 or OIK_RS15980) and (OIK_RS09645 or OIK_RS11260 or OIK_RS15980). MetaNetX MNXR81468.
- (R)-Acetoin [extracellular space] <=> (R)-Acetoin [cytosol]. R acetoin diffusion, no gene assigned.
- Acetate [extracellular space] <=> Acetate [cytosol]. acetate transporter, no gene assigned.
- Adenosine [extracellular space] + H+ [extracellular space] <=> Adenosine [cytosol] + H+ [cytosol]. Adenosine Transport Cnt3, no gene assigned. MetaNetX MNXR491.
- Adenosylcobalamin [extracellular space] + ATP [cytosol] + H2O [cytosol] => Adenosylcobalamin [cytosol] + ADP [cytosol] + H+ [cytosol] + phosphate [cytosol]. Adenosylcobalamin transport via ABC system, encoded by 1138904.3.1552_58.peg. MetaNetX MNXR79875.
- L-alanyl-L-aspartate [extracellular space] + ATP [cytosol] + H2O [cytosol] => ADP [cytosol] + L-alanyl-L-aspartate [cytosol] + H+ [cytosol] + phosphate [cytosol]. L-alanyl-L-aspartate transport via ABC system, encoded by (OIK_RS13890 or OIK_RS15070) or (OIK_RS13880 or OIK_RS15060) or (OIK_RS13885 or OIK_RS15075) or (OIK_RS13865 or OIK_RS15055). MetaNetX MNXR66728.
- L-alanyl-L-glutamine [extracellular space] + ATP [cytosol] + H2O [cytosol] => ADP [cytosol] + L-alanyl-L-glutamine [cytosol] + H+ [cytosol] + phosphate [cytosol]. L-alanyl-L-glutamine transport via ABC system, encoded by (OIK_RS15070 or OIK_RS13890) or (OIK_RS13880 or OIK_RS15060) or (OIK_RS13885 or OIK_RS15075) or (OIK_RS15055 or OIK_RS13865). MetaNetX MNXR66733.
- L-alanyl-L-glutamate [extracellular space] + ATP [cytosol] + H2O [cytosol] => ADP [cytosol] + L-alanyl-L-glutamate [cytosol] + H+ [cytosol] + phosphate [cytosol]. L-alanyl-L-glutamate transport via ABC system, encoded by (OIK_RS15070 or OIK_RS13890) or (OIK_RS15060 or OIK_RS13880) or (OIK_RS13885 or OIK_RS15075) or (OIK_RS13865 or OIK_RS15055). MetaNetX MNXR27782.
- L-alanylglycine [extracellular space] + ATP [cytosol] + H2O [cytosol] => ADP [cytosol] + L-alanylglycine [cytosol] + H+ [cytosol] + phosphate [cytosol]. L-alanylglycine transport via ABC system, encoded by (OIK_RS13890 or OIK_RS15070) or (OIK_RS13880 or OIK_RS15060) or (OIK_RS13885 or OIK_RS15075) or (OIK_RS15055 or OIK_RS13865). MetaNetX MNXR66734.
- L-alanyl-L-histidine [extracellular space] + ATP [cytosol] + H2O [cytosol] => ADP [cytosol] + L-alanyl-L-histidine [cytosol] + H+ [cytosol] + phosphate [cytosol]. L-alanyl-L-histidine transport via ABC system, encoded by (OIK_RS13890 or OIK_RS15070) or (OIK_RS15060 or OIK_RS13880) or (OIK_RS13885 or OIK_RS15075) or (OIK_RS15055 or OIK_RS13865). MetaNetX MNXR66735.
- L-alanyl-L-leucine [extracellular space] + ATP [cytosol] + H2O [cytosol] => ADP [cytosol] + L-alanyl-L-leucine [cytosol] + H+ [cytosol] + phosphate [cytosol]. L-alanyl-L-leucine transport via ABC system, encoded by (OIK_RS15070 or OIK_RS13890) or (OIK_RS15060 or OIK_RS13880) or (OIK_RS15075 or OIK_RS13885) or (OIK_RS15055 or OIK_RS13865). MetaNetX MNXR66736.
- L-alanine [extracellular space] <=> L-alanine [cytosol]. Transport of Alanine via Pat4, encoded by 1138904.3.501.peg or 1138904.3.753.peg or 1138904.3.1934.peg.
- L-alanyl-L-threonine [extracellular space] + ATP [cytosol] + H2O [cytosol] => ADP [cytosol] + L-alanyl-L-threonine [cytosol] + H+ [cytosol] + phosphate [cytosol]. L-alanyl-L-threonine transport via ABC system, encoded by (OIK_RS15070 or OIK_RS13890) or (OIK_RS13880 or OIK_RS15060) or (OIK_RS15075 or OIK_RS13885) or (OIK_RS15055 or OIK_RS13865). MetaNetX MNXR79909.
- Arbutin [extracellular space] + Phosphoenolpyruvate [cytosol] => Arbutin 6-phosphate [cytosol] + Pyruvate [cytosol]. arbutin transport via PEP:Pyr PTS, encoded by OIK_RS10955 and (OIK_RS06920 or OIK_RS14190) and (OIK_RS06920 or OIK_RS14190) and (OIK_RS14190 or OIK_RS06920) and unknown gene. MetaNetX MNXR27756.
- L-arabinose [extracellular space] + ATP [cytosol] + H2O [cytosol] => ADP [cytosol] + L-arabinose [cytosol] + H+ [cytosol] + phosphate [cytosol]. L-arabinose transport via ABC system (EC 3.6.3.17), encoded by (OIK_RS17075 and OIK_RS17070 and OIK_RS17065) or OIK_RS13940 or OIK_RS12085 or OIK_RS12090 or OIK_RS12095. MetaNetX MNXR774.
- L-arabinose [extracellular space] + H+ [extracellular space] <=> L-arabinose [cytosol] + H+ [cytosol]. L-arabinose transport via proton symport, encoded by OIK_RS13575. MetaNetX MNXR775.
- L-arginine [extracellular space] + H+ [extracellular space] => L-arginine [cytosol] + H+ [cytosol]. L arginine transport in via proton symport, no gene assigned. MetaNetX MNXR786.
- L-arginine [extracellular space] + Ornithine [cytosol] <=> L-arginine [cytosol] + Ornithine [extracellular space]. Y+Lat2 Utilized Transport, encoded by 1138904.3.1241.peg or 1138904.3.491.peg or 1138904.3.569.peg. MetaNetX MNXR30738.
- Arsenobetaine [extracellular space] + ATP [cytosol] + H2O [cytosol] => ADP [cytosol] + Arsenobetaine [cytosol] + H+ [cytosol] + phosphate [cytosol]. arsenobetaine transport in via ABC system, encoded by OIK_RS16420 and OIK_RS16425 and OIK_RS16420. MetaNetX MNXR79898.
- ATP [cytosol] + Biotin [extracellular space] + H2O [cytosol] => ADP [cytosol] + Biotin [cytosol] + H+ [cytosol] + phosphate [cytosol]. Biotin transport via ABC system, encoded by 1138904.3.1957_16.peg. MetaNetX MNXR27598.
- calcium(2+) [extracellular space] + H+ [cytosol] => calcium(2+) [cytosol] + H+ [extracellular space]. Calcium transport via proton antiport, irreversible, no gene assigned. MetaNetX MNXR1036.
- ATP [cytosol] + Cadmium [cytosol] + H2O [cytosol] => ADP [cytosol] + Cadmium [extracellular space] + H+ [cytosol] + phosphate [cytosol]. cadmium transport out via ABC system (EC 3.6.3.3, 3.6.3.46), encoded by OIK_RS09410 or OIK_RS11095 or OIK_RS06580 or OIK_RS06605 or OIK_RS06575 or OIK_RS12240. MetaNetX MNXR19981.
- Cadmium [cytosol] + H+ [extracellular space] + potassium [extracellular space] <=> Cadmium [extracellular space] + H+ [cytosol] + potassium [cytosol]. cadmium transport out via antiport, reversible, encoded by OIK_RS10860. MetaNetX MNXR79902.
- potassium [extracellular space] <=> potassium [cytosol]. potassium transport via uniport reversible (facilitated diffusion), no gene assigned. MetaNetX MNXR3189.
- H+ [extracellular space] + potassium [cytosol] => H+ [cytosol] + potassium [extracellular space]. potassium proton antiporter irreversible, encoded by (OIK_RS13720 or OIK_RS07360) or OIK_RS10840.
- H+ [extracellular space] + potassium [extracellular space] + Zinc [cytosol] <=> H+ [cytosol] + potassium [cytosol] + Zinc [extracellular space]. Zinc transport out via antiport, encoded by OIK_RS10860. MetaNetX MNXR27629.
- ATP [cytosol] + H2O [cytosol] + Zinc [extracellular space] => ADP [cytosol] + H+ [cytosol] + phosphate [cytosol] + Zinc [cytosol]. zinc transport via ABC system (EC 3.6.3.5), encoded by OIK_RS16200 and OIK_RS16195 and OIK_RS16205. MetaNetX MNXR5385.
- cellobiose [extracellular space] + Phosphoenolpyruvate [cytosol] => 6-Phospho-beta-D-glucosyl-(1,4)-D-glucose [cytosol] + Pyruvate [cytosol]. cellobiose transport via PEPPyr PTS, encoded by ((OIK_RS09180 or OIK_RS13475 or OIK_RS11320 or OIK_RS09825 or OIK_RS10625 or OIK_RS09155 or OIK_RS09175 or OIK_RS17040 or OIK_RS11275) and (OIK_RS09160 or OIK_RS10615 or OIK_RS17030 or OIK_RS09830)) or (OIK_RS17020 or OIK_RS10610 or OIK_RS09820 or OIK_RS07105 or OIK_RS09165). MetaNetX MNXR66727.
- ATP [cytosol] + L-cysteinylglycine [extracellular space] + H2O [cytosol] => ADP [cytosol] + L-cysteinylglycine [cytosol] + H+ [cytosol] + phosphate [cytosol]. L-cysteinylglycine transport via ABC system, encoded by (OIK_RS15070 or OIK_RS13890) or (OIK_RS15060 or OIK_RS13880) or (OIK_RS13885 or OIK_RS15075) or (OIK_RS15055 or OIK_RS13865). MetaNetX MNXR1130.
- ATP [cytosol] + Choline [extracellular space] + H2O [cytosol] => ADP [cytosol] + Choline [cytosol] + H+ [cytosol] + phosphate [cytosol]. choline transport via ABC system, encoded by OIK_RS14600 and OIK_RS14590 and OIK_RS14595 and OIK_RS14585. MetaNetX MNXR1145.
- Choline [extracellular space] + H+ [extracellular space] <=> Choline [cytosol] + H+ [cytosol]. choline transport via proton symport, reversible, encoded by OIK_RS13730. MetaNetX MNXR1146.
- ATP [cytosol] + Choline sulfate [extracellular space] + H2O [cytosol] => ADP [cytosol] + Choline sulfate [cytosol] + H+ [cytosol] + phosphate [cytosol]. Choline ABC transport, encoded by OIK_RS14595 and OIK_RS14590 and OIK_RS14600 and OIK_RS14585. MetaNetX MNXR1157.
- CO2 [extracellular space] <=> CO2 [cytosol]. CO2 Transporter via Diffusion, no gene assigned. MetaNetX MNXR96810.
- Co2+ [cytosol] <=> Co2+ [extracellular space]. cobalt transport in/out via permease (no H+), encoded by OIK_RS10485. MetaNetX MNXR82021.
- ATP [cytosol] + L-Carnitine [extracellular space] + H2O [cytosol] => ADP [cytosol] + L-Carnitine [cytosol] + H+ [cytosol] + phosphate [cytosol]. L-carnitine transport via ABC system, encoded by OIK_RS14585 and OIK_RS14600 and OIK_RS14590 and OIK_RS14595. MetaNetX MNXR93923.
- ATP [cytosol] + crotonobetaine [extracellular space] + H2O [cytosol] => ADP [cytosol] + crotonobetaine [cytosol] + H+ [cytosol] + phosphate [cytosol]. Crotono-betaine ABC transport, encoded by OIK_RS16425 and OIK_RS16420 and OIK_RS16420. MetaNetX MNXR1315.
- D-alanine [extracellular space] + H+ [extracellular space] <=> D-alanine [cytosol] + H+ [cytosol]. D-Alanine Transport via Proton Symport, encoded by (OIK_RS14835 or OIK_RS09100) or ((OIK_RS14835 or OIK_RS09100) and unknown gene). MetaNetX MNXR97135.
- ATP [cytosol] + Gemcitabine [extracellular space] + H2O [cytosol] => ADP [cytosol] + Gemcitabine [cytosol] + H+ [cytosol] + phosphate [cytosol]. Gemcitabine (2,2-difluorodeoxycytidine) Purine nucleoside ABC transporter, no gene assigned.
- 2,2-Difluorodeoxyuridine [cytosol] => 2,2-Difluorodeoxyuridine [extracellular space]. 2,2-Difluorodeoxyuridine export, no gene assigned.
- L-dopa [extracellular space] + Dopamine [cytosol] <=> L-dopa [cytosol] + Dopamine [extracellular space]. L-Dopa/Dopamine antiport, encoded by 1138904.3.710.peg or 1138904.3.754.peg.
- L-dopa [extracellular space] + Dopamine [cytosol] + H+ [cytosol] + Sodium [extracellular space] <=> L-dopa [cytosol] + Dopamine [extracellular space] + H+ [extracellular space] + Sodium [cytosol]. L-Dopa/Dopamine antiport via Na+ and proton, encoded by 1138904.3.709.peg.
- ATP [cytosol] + 2-deoxy-D-ribose [extracellular space] + H2O [cytosol] => ADP [cytosol] + 2-deoxy-D-ribose [cytosol] + H+ [cytosol] + phosphate [cytosol]. Deoxyribose transport via ABC system, encoded by OIK_RS08695 and unknown genes. MetaNetX MNXR53371.
- H+ [extracellular space] + D-serine [extracellular space] <=> H+ [cytosol] + D-serine [cytosol]. d_Serine transport via proton symport, encoded by OIK_RS09100 or OIK_RS14835. MetaNetX MNXR1803.
- H+ [extracellular space] + D-lactate [extracellular space] <=> H+ [cytosol] + D-lactate [cytosol]. D-Lactate Transport via Proton Symport, no gene assigned. MetaNetX MNXR97838.
- Ethanol [extracellular space] + H+ [extracellular space] <=> Ethanol [cytosol] + H+ [cytosol]. ethanol reversible transport via proton symport, no gene assigned.
- ATP [cytosol] + Fe2+ [extracellular space] + H2O [cytosol] => ADP [cytosol] + Fe2+ [cytosol] + H+ [cytosol] + phosphate [cytosol]. iron (II) transport via ABC system, encoded by OIK_RS16440. MetaNetX MNXR2211.
- ATP [cytosol] + Fe3+ [extracellular space] + H2O [cytosol] => ADP [cytosol] + Fe3+ [cytosol] + H+ [cytosol] + phosphate [cytosol]. iron (III) transport via ABC system (EC 3.6.3.30), no gene assigned. MetaNetX MNXR2227.
- ATP [cytosol] + Ferrichrome [extracellular space] + H2O [cytosol] => ADP [cytosol] + Ferrichrome [cytosol] + H+ [cytosol] + phosphate [cytosol]. Ferrichrome transport via ABC module, encoded by OIK_RS15020 and OIK_RS15005 and OIK_RS15010. MetaNetX MNXR2233.
- Formate [extracellular space] + H+ [extracellular space] <=> Formate [cytosol] + H+ [cytosol]. formate transport in via proton symport, encoded by OIK_RS14930. MetaNetX MNXR2278.
- D-Fructose [extracellular space] + Phosphoenolpyruvate [cytosol] => D-Fructose 1-phosphate [cytosol] + Pyruvate [cytosol]. D-fructose transport via PEP:Pyr PTS, encoded by unknown gene and OIK_RS05755 and (OIK_RS05755 or OIK_RS10155) and OIK_RS05755 and OIK_RS10955. MetaNetX MNXR82881.
- D-Fructose [extracellular space] <=> D-Fructose [cytosol]. Transport of D-Fructose via Uniport, no gene assigned. MetaNetX MNXR99663.
- galactitol [extracellular space] + Phosphoenolpyruvate [cytosol] => Galactitol 1-phosphate [cytosol] + Pyruvate [cytosol]. Galactitol transport via PEP:Pyr PTS, encoded by OIK_RS09470 and unknown gene and OIK_RS10955 and OIK_RS09480 and OIK_RS09475. MetaNetX MNXR2532.
- ATP [cytosol] + D-Galactose [extracellular space] + H2O [cytosol] => ADP [cytosol] + D-Galactose [cytosol] + H+ [cytosol] + phosphate [cytosol]. D-galactose transport via ABC system (EC 3.6.3.17), no gene assigned. MetaNetX MNXR50923.
- D-Galactose [extracellular space] <=> D-Galactose [cytosol]. Galactose Transport (Uniport), no gene assigned. MetaNetX MNXR100025.
- D-Galactose [extracellular space] + 2 H+ [extracellular space] => D-Galactose [cytosol] + 2 H+ [cytosol]. D-Galactose Transport via Proton Symport, encoded by OIK_RS13575.
- D-Glucosamine [extracellular space] + Phosphoenolpyruvate [cytosol] => D-Glucosamine 6-phosphate [cytosol] + Pyruvate [cytosol]. D-glucosamine transport via PEP:Pyr PTS, encoded by OIK_RS10955 and unknown gene. MetaNetX MNXR2545.
- ATP [cytosol] + gamma-butyrobetaine [extracellular space] + H2O [cytosol] => ADP [cytosol] + gamma-butyrobetaine [cytosol] + H+ [cytosol] + phosphate [cytosol]. gbbtn[c] ABC transport, encoded by OIK_RS16420 and OIK_RS16420 and OIK_RS16425. MetaNetX MNXR93926.
- ATP [cytosol] + D-glucose [extracellular space] + H2O [cytosol] => ADP [cytosol] + D-glucose [cytosol] + H+ [cytosol] + phosphate [cytosol]. D-glucose transport via ABC system (EC 3.6.3.17), encoded by (OIK_RS17065 and OIK_RS17070 and OIK_RS17075) or OIK_RS13940. MetaNetX MNXR93922.
- D-glucose [extracellular space] + Phosphoenolpyruvate [cytosol] => D-Glucose 6-phosphate [cytosol] + Pyruvate [cytosol]. D-glucose transport via PEP:Pyr PTS, encoded by (OIK_RS10955 and unknown genes or ((OIK_RS09310 or OIK_RS08865) and (OIK_RS09310 or OIK_RS08865)). MetaNetX MNXR93928.
- ATP [cytosol] + L-glutamine [extracellular space] + H2O [cytosol] => ADP [cytosol] + L-glutamine [cytosol] + H+ [cytosol] + phosphate [cytosol]. L-glutamine transport via ABC system (EC 3.6.3.21), encoded by unknown gene and OIK_RS05900 and OIK_RS12410. MetaNetX MNXR2704.
- 4-Aminobutanoate [cytosol] + L-glutamate [extracellular space] <=> 4-Aminobutanoate [extracellular space] + L-glutamate [cytosol]. 4-aminobutyrate/glutamate antiport, encoded by OIK_RS13245. MetaNetX MNXR31598.
- ATP [cytosol] + Glycyl-L-asparagine [extracellular space] + H2O [cytosol] => ADP [cytosol] + Glycyl-L-asparagine [cytosol] + H+ [cytosol] + phosphate [cytosol]. Glycyl-L-asparagine transport via ABC system, encoded by (OIK_RS15070 or OIK_RS13890) or (OIK_RS13880 or OIK_RS15060) or (OIK_RS13885 or OIK_RS15075) or (OIK_RS13865 or OIK_RS15055). MetaNetX MNXR66738.
- ATP [cytosol] + Glycyl-L-aspartate [extracellular space] + H2O [cytosol] => ADP [cytosol] + Glycyl-L-aspartate [cytosol] + H+ [cytosol] + phosphate [cytosol]. Glycyl-L-aspartate transport via ABC system, encoded by (OIK_RS15070 or OIK_RS13890) or (OIK_RS13880 or OIK_RS15060) or (OIK_RS13885 or OIK_RS15075) or (OIK_RS15055 or OIK_RS13865). MetaNetX MNXR66732.
- ATP [cytosol] + glycine betaine [extracellular space] + H2O [cytosol] => ADP [cytosol] + glycine betaine [cytosol] + H+ [cytosol] + phosphate [cytosol]. Glycine betaine transport via ABC system, encoded by (OIK_RS16420 and OIK_RS16425 and OIK_RS16420) or OIK_RS11825 or OIK_RS11820 or OIK_RS16425. MetaNetX MNXR2744.
- ATP [cytosol] + Gly-Cys [extracellular space] + H2O [cytosol] => ADP [cytosol] + Gly-Cys [cytosol] + H+ [cytosol] + phosphate [cytosol]. Gly-Cys ABC transporter, encoded by (OIK_RS13890 or OIK_RS15070) or (OIK_RS15060 or OIK_RS13880) or (OIK_RS15075 or OIK_RS13885) or (OIK_RS15055 or OIK_RS13865). MetaNetX MNXR29608.
- Glycerol [cytosol] <=> Glycerol [extracellular space]. Glycerol Transport via Channel, encoded by OIK_RS14975 or OIK_RS09020. MetaNetX MNXR100343.
- ATP [cytosol] + Glycyl-L-glutamine [extracellular space] + H2O [cytosol] => ADP [cytosol] + Glycyl-L-glutamine [cytosol] + H+ [cytosol] + phosphate [cytosol]. Glycyl-L-glutamine transport via ABC system, encoded by (OIK_RS13890 or OIK_RS15070) or (OIK_RS15060 or OIK_RS13880) or (OIK_RS13885 or OIK_RS15075) or (OIK_RS13865 or OIK_RS15055). MetaNetX MNXR66739.
- ATP [cytosol] + Glycyl-L-glutamate [extracellular space] + H2O [cytosol] => ADP [cytosol] + Glycyl-L-glutamate [cytosol] + H+ [cytosol] + phosphate [cytosol]. Glycyl-L-glutamate transport via ABC system, encoded by (OIK_RS15070 or OIK_RS13890) or (OIK_RS15060 or OIK_RS13880) or (OIK_RS15075 or OIK_RS13885) or (OIK_RS13865 or OIK_RS15055). MetaNetX MNXR66729.
- Glycylleucine [extracellular space] + H+ [extracellular space] => Glycylleucine [cytosol] + H+ [cytosol]. Transport of Glycylleucine by the Apical Pept1 Amino Acid Transporters, encoded by (OIK_RS15070 or OIK_RS13890) or (OIK_RS15060 or OIK_RS13880) or (OIK_RS13885 or OIK_RS15075) or (OIK_RS15055 or OIK_RS13865). MetaNetX MNXR100350.
- ATP [cytosol] + Glycyl-L-methionine [extracellular space] + H2O [cytosol] => ADP [cytosol] + Glycyl-L-methionine [cytosol] + H+ [cytosol] + phosphate [cytosol]. Glycyl-L-methionine transport via ABC system, encoded by (OIK_RS13890 or OIK_RS15070) or (OIK_RS15060 or OIK_RS13880) or (OIK_RS15075 or OIK_RS13885) or (OIK_RS13865 or OIK_RS15055). MetaNetX MNXR66730.
- ATP [cytosol] + Glycylphenylalanine [extracellular space] + H2O [cytosol] => ADP [cytosol] + Glycylphenylalanine [cytosol] + H+ [cytosol] + phosphate [cytosol]. Glycyl-L-phenylalanine transport via ABC system, encoded by (OIK_RS13890 or OIK_RS15070) or (OIK_RS15060 or OIK_RS13880) or (OIK_RS15075 or OIK_RS13885) or (OIK_RS15055 or OIK_RS13865). MetaNetX MNXR29610.